Starch and sucrose metabolism in Cutibacterium acnes J165
Subsystem of AGORA2 Cutibacterium acnes J165, a genome-scale metabolic model of Cutibacterium acnes J165, version 2.01. It holds 15 reactions and 23 genes.

reaction | equation | compartment | EC | gene rule | PMID
1,4-beta-D-Glucan glucohydrolase | cellobiose + H2O -> 2 D-glucose | cytosol | 3.2.1.21 | HMPREF9207_RS07650 or WP_002515559.1 | -
Maltose phosphorylase | Maltose + phosphate <-> beta D-Glucose 1-phosphate + D-glucose | cytosol | 2.4.1.8 | HMPREF9207_RS10795 and HMPREF9207_RS10795 | -
alpha,alpha-Trehalose:orthophosphate beta-D-glucosyltransferase | phosphate + Trehalose <-> beta D-Glucose 1-phosphate + D-glucose | cytosol | 2.4.1.64 | HMPREF9207_RS10795 and HMPREF9207_RS10795 | -
Sucrose:sucrose 1F-beta-D-fructosyltransferase | 2 Sucrose <-> 1F-beta-D-Fructosylsucrose + D-glucose | cytosol | - | HMPREF9207_RS05245 or WP_002516151.1 | -
glycogen phosphorylase | Glycogen + phosphate -> D-Glucose 1-phosphate | cytosol | - | HMPREF9207_RS06760 or WP_002515833.1 | -
3 phospho D glyceroyl phosphate alpha D glucose 1 phosphate 6 phosphotransferase | 3-Phospho-D-glyceroyl phosphate + D-Glucose 1-phosphate <-> 3-Phospho-D-glycerate + Alpha-D-Glucose 1,6-bisphosphate | cytosol | - | WP_011183599.1 or HMPREF9207_RS06705 or WP_002518506.1 | -
alpha,alpha-trehalose-phosphate synthase (UDP-forming) | D-Glucose 6-phosphate + UDPglucose -> H+ + alpha,alpha-Trehalose 6-phosphate + UDP | cytosol | 2.4.1.15 | HMPREF9207_RS07990 | -
trehalose-phosphatase | H2O + alpha,alpha-Trehalose 6-phosphate -> phosphate + Trehalose | cytosol | 3.1.3.12 | HMPREF9207_RS07985 | -
maltose trehalose isomerase | Trehalose <-> Maltose | cytosol | 5.4.99.16 | (WP_002515000.1 or HMPREF9207_RS10770) or (WP_002515157.1 or HMPREF9207_RS10030) | -
Amylomaltase (maltotriose) | Maltose + maltotriose -> D-glucose + Maltotetraose | cytosol | 2.4.1.25 | HMPREF9207_RS05235 | -
Amylomaltase (maltotetraose) | Maltose + Maltotetraose -> D-glucose + maltopentaose | cytosol | 2.4.1.25 | HMPREF9207_RS05235 | -
Amylomaltase (maltopentaose) | Maltose + maltopentaose -> D-glucose + Maltohexaose | cytosol | 2.4.1.25 | HMPREF9207_RS05235 | -
Amylomaltase (maltohexaose) | Maltose + Maltohexaose -> D-glucose + maltoheptaose | cytosol | 2.4.1.25 | HMPREF9207_RS05235 | -
Alpha-Glucosidase | H2O + Maltose -> 2 D-glucose | cytosol | 3.2.1.20 | (HMPREF9207_RS01035 or HMPREF9207_RS01030) or (WP_002517035.1 or HMPREF9207_RS01730) | -
Alpha, Alpha-Trehalase | H2O + Trehalose -> 2 D-glucose | cytosol | 3.2.1.28 | WP_002518535.1 or HMPREF9207_RS07195 | -

Genes: HMPREF9207_RS05235, HMPREF9207_RS07650, WP_002515559.1, WP_011183599.1, HMPREF9207_RS06705, WP_002518506.1, HMPREF9207_RS06760, WP_002515833.1, HMPREF9207_RS01035, HMPREF9207_RS01030, WP_002517035.1, HMPREF9207_RS01730, HMPREF9207_RS10795, WP_002515000.1, HMPREF9207_RS10770, WP_002515157.1, HMPREF9207_RS10030, HMPREF9207_RS05245, WP_002516151.1, HMPREF9207_RS07985, HMPREF9207_RS07990, WP_002518535.1, HMPREF9207_RS07195